One subsystem of KBase model GCF_000284155.1, a genome-scale metabolic model of Rickettsia australis str. Cutlack: 3 reactions and 2 genes.
The model file names no subsystems; reactions are grouped by the subsystem or pathway that their identifiers have in BiGG, VMH, KEGG or MetaCyc, so a group may be only a fragment of its pathway.

- NADP + L-Malate -> NADPH + CO2 + Pyruvate in the cytosol. (S)-Malate:NADP+ oxidoreductase(oxaloacetate-decarboxylating) (EC 1.1.1.40), encoded by MC5_RS04885.
- ATP + Phosphate + Pyruvate <-> PPi + AMP + Phosphoenolpyruvate + 2 H+ in the cytosol. ATP:pyruvate,phosphate phosphotransferase (EC 2.7.9.1), encoded by MC5_RS04085.
- H2O + CO2 + Phosphoenolpyruvate -> Phosphate + Oxaloacetate + H+ in the cytosol. phosphate:oxaloacetate carboxy-lyase (adding phosphate;phosphoenolpyruvate-forming) (EC 4.1.1.31), no gene assigned.

Genes: MC5_RS04085, MC5_RS04885

Subsystem: Pyruvate metabolism